Pathway: Biosynthesis of nucleotide sugars - Veillonella nakazawae
KEGG pathway vnk01250
Organism: Veillonella nakazawae (Prokaryotes > Bacteria > other Bacillota > Veillonella)
Derived from the reference map by orthology, which does not show that the pathway is active here.
Only part of this genome's gene assignments is listed here.
Class: Pathway map

## UDP-MurNAc biosynthesis, Fru-6P => UDP-MurNAc (module M00995, complete in this genome)
1. D-Fructose 6-phosphate => D-Glucosamine 6-phosphate. L-Glutamine + D-Fructose 6-phosphate <=> L-Glutamate + D-Glucosamine 6-phosphate (R00768, EC 2.6.1.16). Catalysed by glutamine---fructose-6-phosphate transaminase (isomerizing): VEIT17_02940.
2. D-Glucosamine 6-phosphate => alpha-D-Glucosamine 1-phosphate. alpha-D-Glucosamine 1-phosphate <=> D-Glucosamine 6-phosphate (R02060, EC 5.4.2.10). Catalysed by phosphoglucosamine mutase: VEIT17_02860.
3. alpha-D-Glucosamine 1-phosphate => N-Acetyl-alpha-D-glucosamine 1-phosphate. Acetyl-CoA + alpha-D-Glucosamine 1-phosphate <=> CoA + N-Acetyl-alpha-D-glucosamine 1-phosphate (R05332, EC 2.3.1.157). Catalysed by bifunctional UDP-N-acetylglucosamine pyrophosphorylase / glucosamine-1-phosphate N-acetyltransferase: glmU (VEIT17_12120).
4. N-Acetyl-alpha-D-glucosamine 1-phosphate => UDP-N-acetyl-alpha-D-glucosamine. UTP + N-Acetyl-alpha-D-glucosamine 1-phosphate <=> Diphosphate + UDP-N-acetyl-alpha-D-glucosamine (R00416, EC 2.7.7.23). Catalysed by bifunctional UDP-N-acetylglucosamine pyrophosphorylase / glucosamine-1-phosphate N-acetyltransferase: glmU.
5. UDP-N-acetyl-alpha-D-glucosamine => UDP-N-acetyl-3-(1-carboxyvinyl)-D-glucosamine. Phosphoenolpyruvate + UDP-N-acetyl-alpha-D-glucosamine <=> UDP-N-acetyl-3-(1-carboxyvinyl)-D-glucosamine + Orthophosphate (R00660, EC 2.5.1.7). Catalysed by UDP-N-acetylglucosamine 1-carboxyvinyltransferase: murA (VEIT17_12990).
6. UDP-N-acetyl-3-(1-carboxyvinyl)-D-glucosamine => UDP-N-acetylmuramate. UDP-N-acetylmuramate + NAD+ <=> UDP-N-acetyl-3-(1-carboxyvinyl)-D-glucosamine + NADH + H+ (R03191, EC 1.3.1.98). Catalysed by UDP-N-acetylmuramate dehydrogenase: murB2 (VEIT17_04900). Alternatively: UDP-N-acetylmuramate + NADP+ <=> UDP-N-acetyl-3-(1-carboxyvinyl)-D-glucosamine + NADPH + H+ (R03192, EC 1.3.1.98). Catalysed by UDP-N-acetylmuramate dehydrogenase: murB2.

## ADP-LDmanHep biosynthesis, sedoheptulose-7P => ADP-LDmanHep (module M00064, complete in this genome)
1. Sedoheptulose 7-phosphate <=> D-glycero-beta-D-manno-Heptose 7-phosphate (R05645, EC 5.3.1.28). Catalysed by D-sedoheptulose 7-phosphate isomerase: gmhA (VEIT17_10730).
2. D-glycero-beta-D-manno-Heptose 7-phosphate => D-glycero-beta-D-manno-Heptose 1,7-bisphosphate. ATP + D-glycero-beta-D-manno-Heptose 7-phosphate <=> ADP + D-glycero-beta-D-manno-Heptose 1,7-bisphosphate (R05646, EC 2.7.1.167). Catalysed by D-beta-D-heptose 7-phosphate kinase / D-beta-D-heptose 1-phosphate adenosyltransferase: hldE (VEIT17_10720).
3. D-glycero-beta-D-manno-Heptose 1,7-bisphosphate => D-glycero-beta-D-manno-Heptose 1-phosphate. D-glycero-beta-D-manno-Heptose 1,7-bisphosphate + H2O <=> D-glycero-beta-D-manno-Heptose 1-phosphate + Orthophosphate (R05647, EC 3.1.3.82). Catalysed by D-glycero-D-manno-heptose 1,7-bisphosphate phosphatase: VEIT17_10700.
4. D-glycero-beta-D-manno-Heptose 1-phosphate => ADP-D-glycero-beta-D-manno-heptose. ATP + D-glycero-beta-D-manno-Heptose 1-phosphate <=> Diphosphate + ADP-D-glycero-beta-D-manno-heptose (R05644, EC 2.7.7.70). Catalysed by D-beta-D-heptose 7-phosphate kinase / D-beta-D-heptose 1-phosphate adenosyltransferase: hldE.
5. ADP-D-glycero-beta-D-manno-heptose <=> ADP-L-glycero-beta-D-manno-heptose (R05176, EC 5.1.3.20). Catalysed by ADP-L-glycero-D-manno-heptose 6-epimerase: hldD (VEIT17_10710).

## CMP-KDO biosynthesis, ribulose-5P => CMP-KDO (module M00063, complete in this genome)
1. D-Ribulose 5-phosphate => D-Arabinose 5-phosphate. D-Arabinose 5-phosphate <=> D-Ribulose 5-phosphate (R01530, EC 5.3.1.13). Catalysed by arabinose-5-phosphate isomerase: kdsD (VEIT17_12730).
2. D-Arabinose 5-phosphate => 3-Deoxy-D-manno-octulosonate 8-phosphate. 3-Deoxy-D-manno-octulosonate 8-phosphate + Orthophosphate <=> Phosphoenolpyruvate + D-Arabinose 5-phosphate + H2O (R03254, EC 2.5.1.55). Catalysed by 2-dehydro-3-deoxyphosphooctonate aldolase (KDO 8-P synthase): kdsA (VEIT17_12740).
3. 3-Deoxy-D-manno-octulosonate 8-phosphate => 3-Deoxy-D-manno-octulosonate. 3-Deoxy-D-manno-octulosonate 8-phosphate + H2O <=> 3-Deoxy-D-manno-octulosonate + Orthophosphate (R03350, EC 3.1.3.45). Catalysed by 3-deoxy-D-manno-octulosonate 8-phosphate phosphatase (KDO 8-P phosphatase): VEIT17_12720.
4. 3-Deoxy-D-manno-octulosonate => CMP-3-deoxy-D-manno-octulosonate. CTP + 3-Deoxy-D-manno-octulosonate <=> Diphosphate + CMP-3-deoxy-D-manno-octulosonate (R03351, EC 2.7.7.38). Catalysed by 3-deoxy-manno-octulosonate cytidylyltransferase (CMP-KDO synthetase): kdsB (VEIT17_12750).

## UDP-GlcA/GalA biosynthesis, UDP-Glc => UDP-GlcA => UDP-GalA (module M00999, complete in this genome)
1. UDP-glucose => UDP-glucuronate. UDP-glucose + H2O + 2 NAD+ <=> UDP-glucuronate + 2 NADH + 2 H+ (R00286, EC 1.1.1.22). Catalysed by UDPglucose 6-dehydrogenase: VEIT17_11350.
2. UDP-glucuronate <=> UDP-D-galacturonate (R01385, EC 5.1.3.6). Catalysed by UDP-glucuronate 4-epimerase: VEIT17_11360.

## UDP-Galf biosynthesis, UDP-Glc => UDP-Galf (module M01004, complete in this genome)
1. UDP-glucose <=> UDP-alpha-D-galactose (R00291, EC 5.1.3.2). Catalysed by UDP-glucose 4-epimerase: GalE (VEIT17_11600), VEIT17_11630.
2. UDP-alpha-D-galactose <=> UDP-alpha-D-galactofuranose (R00505, EC 5.4.99.9). Catalysed by UDP-galactopyranose mutase: VEIT17_00270.

## UDP-Glc biosynthesis, Glc => UDP-Glc (module M00549, partly present)
1. alpha-D-Glucose => alpha-D-Glucose 6-phosphate. Reaction R01786 or R02189.
2. alpha-D-Glucose 6-phosphate => D-Glucose 1-phosphate. D-Glucose 1-phosphate <=> alpha-D-Glucose 6-phosphate (R00959, EC 5.4.2.2). Catalysed by phosphoglucomutase: pgm (VEIT17_15170).
3. D-Glucose 1-phosphate => UDP-glucose. UTP + D-Glucose 1-phosphate <=> Diphosphate + UDP-glucose (R00289, EC 2.7.7.9). Catalysed by UTP--glucose-1-phosphate uridylyltransferase: gtaB (VEIT17_11710).

## GDP-DDmanHep biosynthesis, sedoheptulose-7P => GDP-DDmanHep (module M01028, partly present)
1. Sedoheptulose 7-phosphate <=> D-glycero-alpha-D-manno-Heptose 7-phosphate (R09769, EC 5.3.1.28). Catalysed by D-sedoheptulose 7-phosphate isomerase: gmhA.
2. D-glycero-alpha-D-manno-Heptose 7-phosphate => D-glycero-alpha-D-manno-Heptose 1,7-bisphosphate. Reaction R09770.
3. D-glycero-alpha-D-manno-Heptose 1,7-bisphosphate => D-glycero-alpha-D-manno-Heptose 1-phosphate. D-glycero-alpha-D-manno-Heptose 1,7-bisphosphate + H2O <=> D-glycero-alpha-D-manno-Heptose 1-phosphate + Orthophosphate (R09771, EC 3.1.3.83). Catalysed by D-glycero-D-manno-heptose 1,7-bisphosphate phosphatase: VEIT17_10700.
4. D-glycero-alpha-D-manno-Heptose 1-phosphate => GDP-D-glycero-alpha-D-manno-heptose. Reaction R09772.

## Further reactions
* UDP-glucuronate => UDP-D-xylose. UDP-glucuronate <=> UDP-D-xylose + CO2 (R01384, EC 4.1.1.35). Catalysed by UDP-glucuronate decarboxylase: VEIT17_11420.
* UDP-N-acetyl-alpha-D-glucosamine <=> UDP-N-acetyl-D-mannosamine (R00420, EC 5.1.3.14). Catalysed by UDP-N-acetylglucosamine 2-epimerase (non-hydrolysing): VEIT17_15130.
* alpha-D-Glucose 6-phosphate <=> D-Fructose 6-phosphate (R13199, EC 5.3.1.9). Catalysed by glucose-6-phosphate isomerase: pgi (VEIT17_11610).
* UDP-L-arabinose <=> UDP-L-arabinofuranose (R09009, EC 5.4.99.9). Catalysed by UDP-galactopyranose mutase: VEIT17_00270.

## Modules complete in this genome
* CMP-KDO biosynthesis, ribulose-5P => CMP-KDO (M00063)
* ADP-LDmanHep biosynthesis, sedoheptulose-7P => ADP-LDmanHep (M00064)
* UDP-GlcNAc biosynthesis, prokaryotes, Fru-6P => UDP-GlcNAc (M00909)
* UDP-MurNAc biosynthesis, Fru-6P => UDP-MurNAc (M00995)
* UDP-GlcA/GalA biosynthesis, UDP-Glc => UDP-GlcA => UDP-GalA (M00999)
* UDP-Galf biosynthesis, UDP-Glc => UDP-Galf (M01004)
